One subsystem of AGORA2 Pseudomonas aeruginosa PADK2 CF510, a genome-scale metabolic model of Pseudomonas aeruginosa PADK2 CF510, version 2.01: 14 reactions and 27 genes.
Reactions are grouped by the subsystem they have in other AGORA2 strains.

1. acyl-CoA dehydrogenase (hexanoyl-CoA), EC 1.3.8.1
   proton + trans-Hex-2-enoyl-CoA + Nicotinamide adenine dinucleotide - reduced <=> Hexanoyl-CoA (n-C6:0CoA) + Nicotinamide adenine dinucleotide  (cytoplasm)
   Genes: CF510_RS63195 or CF510_RS40825 or CF510_RS53750 or CF510_RS42560 or CF510_RS54495

2. (R)-3-Hydroxybutanoate:NAD+ oxidoreductase, EC 1.1.1.30
   (R)-3-hydroxybutyrate + Nicotinamide adenine dinucleotide <=> Acetoacetate + proton + Nicotinamide adenine dinucleotide - reduced  (cytoplasm)
   Genes: CF510_RS48575 or WP_003113501.1

3. R R butanediol dehydrogenase, EC 1.1.1.4
   R R 2 3 Butanediol + Nicotinamide adenine dinucleotide <=> (R)-Acetoin + proton + Nicotinamide adenine dinucleotide - reduced  (cytoplasm)
   Genes: CF510_RS59350

4. acetoin dehydrogenase complex, EC 2.3.1.190
   (R)-Acetoin + Coenzyme A + Nicotinamide adenine dinucleotide <=> Acetaldehyde + Acetyl-CoA + proton + Nicotinamide adenine dinucleotide - reduced  (cytoplasm)
   Genes: CF510_RS59355 and CF510_RS59360 and unknown gene and CF510_RS59365

5. Acetyl-CoA:butyrate-CoA transferase, EC 2.8.3.8
   Acetyl-CoA + Butyrate => Acetate + Butanoyl-CoA  (cytoplasm)

6. acyl-CoA dehydrogenase (butanoyl-CoA), EC 1.3.8.1
   crotonoyl-CoA(4-) + proton + Nicotinamide adenine dinucleotide - reduced <=> Butanoyl-CoA + Nicotinamide adenine dinucleotide  (cytoplasm)
   Genes: CF510_RS54495 or CF510_RS42560 or CF510_RS53750 or CF510_RS40825 or CF510_RS63195 or CF510_RS36210 or CF510_RS53280 or CF510_RS43325 or CF510_RS35195 or WP_003114543.1

7. acyl-CoA dehydrogenase (butanoyl-CoA)
   Butanoyl-CoA + Flavin adenine dinucleotide oxidized => crotonoyl-CoA(4-) + Flavin adenine dinucleotide reduced  (cytoplasm)

8. glutaryl-CoA dehydrogenase, EC 1.3.8.6
   Flavin adenine dinucleotide oxidized + glutaryl-CoA(5-) + proton => crotonoyl-CoA(4-) + Carbon dioxide + Flavin adenine dinucleotide reduced  (cytoplasm)
   Genes: WP_003084682.1 or CF510_RS55280

9. Hydroxymethylglutaryl-CoA lyase, EC 4.1.3.4
   Hydroxymethylglutaryl-CoA => Acetoacetate + Acetyl-CoA  (cytoplasm)
   Genes: WP_003117340.1 or CF510_RS47940

10. acetoacetyl-CoA reductase reversible
   Acetoacetyl-CoA + proton + Nicotinamide adenine dinucleotide phosphate - reduced => (S)-3-hydroxybutanoyl-CoA(4-) + Nicotinamide adenine dinucleotide phosphate  (cytoplasm)
   Genes: CF510_RS46490 or WP_003117176.1 or CF510_RS46490 or WP_003117176.1

11. (S)-3-Hydroxybutanoyl-coa[c] 3-epimerase, EC 5.1.2.3
   (S)-3-hydroxybutanoyl-CoA(4-) <=> (R)-3-hydroxybutanoyl-CoA(4-)  (cytoplasm)
   Genes: CF510_RS56940 or CF510_RS58070 or CF510_RS52745 or CF510_RS52745 or CF510_RS58070 or CF510_RS56940

12. (S,S)-Butane-2,3-diol:NAD+ oxidoreductase, EC 1.1.1.76
   (S,S)-2,3-Butanediol + Nicotinamide adenine dinucleotide <=> (S)-Acetoin + proton + Nicotinamide adenine dinucleotide - reduced  (cytoplasm)
   Genes: CF510_RS59350

13. succinate-semialdehyde dehydrogenase (NAD), reversible, EC 1.2.1.16, 1.2.1.24
   Water + Nicotinamide adenine dinucleotide + Succinic semialdehyde <=> 2 proton + Nicotinamide adenine dinucleotide - reduced + Succinate  (cytoplasm)
   Genes: CF510_RS56715 or WP_003116510.1

14. succinate-semialdehyde dehydrogenase (NADP), reversible, EC 1.2.1.16
   Water + Nicotinamide adenine dinucleotide phosphate + Succinic semialdehyde <=> 2 proton + Nicotinamide adenine dinucleotide phosphate - reduced + Succinate  (cytoplasm)
   Genes: CF510_RS56715

Subsystem: Butanoate metabolism